AGORA2 Flavonifractor plautii ATCC 29863: Plant polysaccharide degradation
Organism: Flavonifractor plautii ATCC 29863
4 reactions and 2 genes.

- H2O + Melibiose => D-Galactose + D-glucose in the cytosol. a-galactosidase (melibiose) (EC 3.2.1.22), encoded by g.26645.CDS.2862 or g.26645.CDS.2676.
- H2O + Stachyose <=> D-Galactose + Raffinose in the cytosol. a-galactosidase (stachyose) (EC 3.2.1.22), encoded by g.26645.CDS.2862 or g.26645.CDS.2676.
- H2O + Raffinose => D-Galactose + Sucrose in the cytosol. Raffinose galactohydrolase (EC 3.2.1.22), encoded by g.26645.CDS.2862 or g.26645.CDS.2676.
- H2O + Sucrose => D-Fructose + D-glucose in the cytosol. sucrose hydrolyzing enzyme (EC 3.2.1.26), no gene assigned.

Genes: g.26645.CDS.2862, g.26645.CDS.2676